Pathway: Degradation of aromatic compounds - Fulvivirga ulvae
KEGG pathway fua01220
Organism: Fulvivirga ulvae (Prokaryotes > Bacteria > Bacteroidota > Fulvivirga)
Projected from a reference pathway through KEGG orthologs, so not all of it need apply to this organism.
Class: Pathway map

Microorganisms are known to be capable of degrading diverse chemical substances including man-made chemicals in the environment that are mostly aromatic compounds. This diagram illustrates combination patterns of reaction modules for biodegradation of aromatic compounds, consisting of three main types of ring dihydroxylation modules, followed by meta- or ortho-cleavage modules, together with an optional preprocessing module for converting methyl group to carboxyl group on the aromatic ring.

Reactions:
- 2-Hydroxymuconate semialdehyde => 2-Hydroxymuconate. 2-Hydroxymuconate semialdehyde + NAD+ + H2O <=> 2-Hydroxymuconate + NADH + H+ (R02762, EC 1.2.1.85). Catalysed by aminomuconate-semialdehyde/2-hydroxymuconate-6-semialdehyde dehydrogenase: LVD17_06190.
- 2-Hydroxymuconate <=> gamma-Oxalocrotonate (R03966, EC 5.3.2.6). Catalysed by 4-oxalocrotonate tautomerase: LVD17_15425.
- 4-Hydroxy-2-oxopentanoate => Pyruvate + Acetaldehyde. Acetaldehyde + Pyruvate <=> 4-Hydroxy-2-oxopentanoate (R00750, EC 4.1.3.39). Catalysed by 4-hydroxy 2-oxovalerate aldolase: LVD17_10815, LVD17_25545.
- 2-Hydroxy-5-methyl-cis,cis-muconic semialdehyde => 2-Hydroxy-5-methyl-cis,cis-muconate. 2-Hydroxy-5-methyl-cis,cis-muconic semialdehyde + NAD+ + H2O <=> 2-Hydroxy-5-methyl-cis,cis-muconate + NADH + H+ (R05353, EC 1.2.1.85). Catalysed by aminomuconate-semialdehyde/2-hydroxymuconate-6-semialdehyde dehydrogenase: LVD17_06190.
- 2-Hydroxy-5-methyl-cis,cis-muconate <=> 2-Oxo-5-methyl-cis-muconate (R05389, EC 5.3.2.6). Catalysed by 4-oxalocrotonate tautomerase: LVD17_15425.
- 5-Carboxymethyl-2-hydroxymuconate <=> 5-Carboxy-2-oxohept-3-enedioate (R04379, EC 5.3.3.10). Catalysed by 5-carboxymethyl-2-hydroxymuconate isomerase: LVD17_15535.
- 2-Oxo-2,3-dihydrofuran-5-acetate => 3-Oxoadipate. 2-Oxo-2,3-dihydrofuran-5-acetate + H2O <=> 3-Oxoadipate (R02991, EC 3.1.1.24). Catalysed by 3-oxoadipate enol-lactonase: LVD17_25830.
- 3,4-Dihydroxybenzoate => 3-Carboxy-cis,cis-muconate. 3,4-Dihydroxybenzoate + Oxygen <=> 3-Carboxy-cis,cis-muconate (R01631, EC 1.13.11.3). Catalysed by protocatechuate 3,4-dioxygenase, alpha subunit: LVD17_27455.
- epsilon-Caprolactone => 6-Hydroxyhexanoic acid. epsilon-Caprolactone + H2O <=> 6-Hydroxyhexanoic acid (R03751, EC 3.1.1.83). Catalysed by epsilon-lactone hydrolase: LVD17_17485.
- 6-Hydroxyhexanoic acid => Adipate semialdehyde. 6-Hydroxyhexanoic acid + NADP+ <=> Adipate semialdehyde + NADPH + H+ (R05231, EC 1.1.1.2). Catalysed by alcohol dehydrogenase (NADP+): LVD17_10090.
- (4R,7R)-4-Isopropenyl-7-methyl-2-oxo-oxepanone => (3R)-6-Hydroxy-3-isopropenyl-heptanoate. (4R,7R)-4-Isopropenyl-7-methyl-2-oxo-oxepanone + H2O <=> (3R)-6-Hydroxy-3-isopropenyl-heptanoate (R06390, EC 3.1.1.83). Catalysed by epsilon-lactone hydrolase: LVD17_17485.
